SRR9221957.asm1 (Gibbons-Lab/2021_microbiome_course_data): Fatty acid synthesis
Organism: an organism or community that the file does not name
4 reactions and 6 genes.
The model file names no subsystems; reactions are grouped by the subsystem or pathway that their identifiers have in BiGG, VMH, KEGG or MetaCyc, so a group may be only a fragment of its pathway.

1. Fatty acid biosynthesis (n-C14:1)
   Dodecanoyl-ACP (n-C12:0ACP) + 2 H+ + Malonyl-[acyl-carrier protein] + NADPH => Acyl carrier protein + CO2 + H2O + NADP+ + Cis-tetradec-7-enoyl-[acyl-carrier protein] (n-C14:1)  (cytosol)
   Genes: (k79_24_84 and k79_24_85 and k79_24_87 and k79_24_88) or (k79_24_84 and k79_24_85 and k79_24_86 and k79_24_87 and k79_24_88)

2. B-ketoacyl synthetase (octadecanoate), EC 2.3.1.41
   Acetyl-CoA + 23 H+ + 8 Malonyl CoA + 16 NADPH => 8 CO2 + 9 CoA + 7 H2O + 16 NADP+ + Octadecanoate (n-C18:0)  (cytosol)
   Genes: (k79_24_83 and k79_24_85 and k79_24_86 and k79_24_87) or (k79_24_83 and k79_24_85 and k79_24_86 and k79_24_87 and k79_24_88)

3. B-ketoacyl synthetase (n-C18:1)
   Acetyl-CoA + 22 H+ + 8 Malonyl CoA + 15 NADPH => 8 CO2 + 9 CoA + 7 H2O + 15 NADP+ + Octadecenoate (n-C18:1)  (cytosol)
   Genes: (k79_24_83 and k79_24_85 and k79_24_86 and k79_24_87) or (k79_24_83 and k79_24_85 and k79_24_86 and k79_24_87 and k79_24_88)

4. B-ketoacyl synthetase (n-C16:1)
   Acetyl-CoA + 19 H+ + 7 Malonyl CoA + 13 NADPH => 7 CO2 + 8 CoA + 6 H2O + Hexadecenoate (n-C16:1) + 13 NADP+  (cytosol)
   Genes: (k79_24_83 and k79_24_85 and k79_24_86 and k79_24_87) or (k79_24_83 and k79_24_85 and k79_24_86 and k79_24_87 and k79_24_88)